One subsystem of Path2Models BMID000000140989, a genome-scale metabolic model of Salmonella bongori (strain ATCC 43975 / DSM 13772 / NCTC 12419): 5 reactions and 9 genes.
The model assigns no subsystems; reactions are grouped by the KEGG pathway of their KEGG reaction, so a group may be only a fragment of its pathway. Arrows are two-way because the pipeline did not curate directions.

- H(+) + L-lysinium(1+) <-> CO(2) + cadaverine in the intracellular. L-lysine carboxy-lyase (cadaverine-forming) (EC 4.1.1.18), encoded by ldcC [SBG_0225] or cadA [SBG_2334] or MetaCyc_GJAH_224_MONOMER or MetaCyc_GJAH_2344_MONOMER. KEGG R00462.
- 2-oxoglutarate + L-phenylalanine <-> keto-phenylpyruvate + L-glutamate in the intracellular. L-Phenylalanine:2-oxoglutarate aminotransferase (EC 2.6.1.1, 2.6.1.24, 2.6.1.42, 2.6.1.5, 2.6.1.57, 2.6.1.58, 2.6.1.60, 2.6.1.7, 2.6.1.9), encoded by tyrB [SBG_3693] or hisC [SBG_1900] or aspC [SBG_0852] or MetaCyc_GJAH_871_MONOMER or MetaCyc_GJAH_3742_MONOMER. KEGG R00694.
- pyruvate + L-phenylalanine <-> keto-phenylpyruvate + L-alanine zwitterion in the intracellular. L-phenylalanine:pyruvate aminotransferase (EC 2.6.1.58), encoded by aspC [SBG_0852] or hisC [SBG_1900] or tyrB [SBG_3693]. KEGG R00692.
- H2O + L-lysinium(1+) + NAD(+) <-> H(+) + NADH(2-) + NH4(+) + allysine zwitterion in the intracellular. L-Lysine:NAD+ 6-oxidoreductase (deaminating) (EC 1.4.1.18), no gene assigned. KEGG R00446.
- H(+) + H2O + L-1-piperideine-6-carboxylate <-> allysine zwitterion in the intracellular. (S)-2-Amino-6-oxohexanoate hydro-lyase (spontaneous) (EC 1.4.1.18), no gene assigned. KEGG R02317.

Subsystem: Tropane, piperidine and pyridine alkaloid biosynthesis